De Novo Triacylglycerol Biosynthesis TG(10:0/10:0/a-25:0) (SMP0101244, PW102284)

Organism: Mus musculus
Category: Metabolite Pathway / Metabolic
Propagated by homology from SMP0031705

Reactions and transport:
1. NADH + Dihydroxyacetone phosphate + Hydrogen Ion => NAD + Glycerol 3-phosphate; enzyme: Glycerol-3-phosphate dehydrogenase [NAD(+)], cytoplasmic (Gpd1)
2. Decanoyl-CoA + Glycerol 3-phosphate => Coenzyme A + LPA(10:0/0:0); enzyme: Glycerol-3-phosphate acyltransferase 1, mitochondrial (Gpam)
3. Transport: LPA(10:0/0:0) [Mitochondrial Outer Membrane] => LPA(10:0/0:0) [Endoplasmic Reticulum Membrane]
4. LPA(10:0/0:0) + Decanoyl-CoA => Coenzyme A + PA(10:0/10:0); enzyme: 1-acyl-sn-glycerol-3-phosphate acyltransferase beta (Agpat2)
5. Water + PA(10:0/10:0) => DG(10:0/10:0/0:0) + Phosphate; enzyme: Phosphatidate phosphatase LPIN1 (Lpin1)
6. DG(10:0/10:0/0:0) + Anteisopentacosanoyl-CoA => Coenzyme A + TG(10:0/10:0/a-25:0); enzyme: Diacylglycerol O-acyltransferase 1 (Dgat1)

Linked pathways:
Glycolysis via Dihydroxyacetone phosphate

Proteins:
Diacylglycerol O-acyltransferase 1 (Dgat1, Q9Z2A7); Glycerol-3-phosphate acyltransferase 1, mitochondrial (Gpam, Q61586); Phosphatidate phosphatase LPIN1 (Lpin1, Q91ZP3); 1-acyl-sn-glycerol-3-phosphate acyltransferase beta (Agpat2, Q8K3K7); Glycerol-3-phosphate dehydrogenase [NAD(+)], cytoplasmic (Gpd1, P13707)

Metabolites:
Anteisopentacosanoyl-CoA; Coenzyme A; DG(10:0/10:0/0:0); Decanoyl-CoA; Dihydroxyacetone phosphate; Glycerol 3-phosphate; Hydrogen Ion; LPA(10:0/0:0); NAD; NADH; PA(10:0/10:0); Phosphate; TG(10:0/10:0/a-25:0); Water

Summary:
A triglyceride (TG, triacylglycerol, TAG, or triacylglyceride) is an ester derived from glycerol and three fatty acids. Triglycerides are the main constituents of body fat in humans and other animals, as well as vegetable fat. They are also present in the blood to enable the bidirectional transference of adipose fat and blood glucose from the liver, and are a major component of human skin oils (Wikipedia). De novo biosynthesis of triglycerides is also known as the phosphatidic acid pathway, and it is mainly associated with the liver and adipose tissue. All membrane-localized enzymes are coloured dark green in the image. First, dihydroxyacetone phosphate (or glycerone phosphate) from glycolysis is used by the cytosolic enzyme glycerol-3-phosphate dehydrogenase [NAD(+)] to synthesize sn-glycerol 3-phosphate. Second, the mitochondrial outer membrane enzyme glycerol-3-phosphate acyltransferase esterifies an acyl-group to the sn-1 position of sn-glycerol 3-phosphate to form 1-acyl-sn-glycerol 3-phosphate (lysophosphatidic acid or LPA). The next three steps are localized to the endoplasmic reticulum membrane. The enzyme 1-acyl-sn-glycerol-3-phosphate acyltransferase converts LPA into phosphatidic acid (1,2-diacyl-sn-glycerol 3-phosphate) by esterifying an acyl-group to the sn-2 position of the glycerol backbone. Next, magnesium-dependent phosphatidate phosphatase catalyzes the conversion of phosphatidic acid into diacylglycerol. Last, the enzyme diacylglycerol O-acyltransferase synthesizes triacylglycerol from diacylglycerol and a fatty acyl-CoA.

References:
PMID 8944226, PMID 3027100, PMID 3755721, PMID 3015943, PMID 11792863, PMID 11138012, PMID 16141072